Model Exported from COBRA Toolbox (emilpaulitz/PCM): MetaCyc:polyisoprenoid biosynthesis
Organism: an organism or community that the file does not name
9 reactions and 6 genes.

reaction | equation | compartment | EC | gene rule | PMID
(2E,6E)-farnesyl diphosphate synthase | [PR0101] Isopentenyl_diphosphate + Geranyl_diphosphate => Diphosphate, Pyrophosphate + [PR010301] trans_trans-Farnesyl_diphosphate | chloroplast | 2.5.1.10 | ATTul_0_3G23500 | -
farnesyl diphosphate:isopentenyl diphosphate farnesyl cistransferase | 3 H+, proton + [PR0101] Isopentenyl_diphosphate + [PR010301] trans_trans-Farnesyl_diphosphate => Diphosphate, Pyrophosphate + trans,trans,cis-Geranylgeranyl diphosphate | chloroplast | - | ATTul_0_2G18750 | -
farnesyl diphosphate:isopentenyl diphosphate farnesyl cistransferase | 3 H+, proton + [PR0101] Isopentenyl_diphosphate + [PR010301] trans_trans-Farnesyl_diphosphate => Diphosphate, Pyrophosphate + trans,trans,cis-Geranylgeranyl diphosphate | chloroplast | - | ATTul_0_3G23500 | -
farnesyl diphosphate:isopentenyl diphosphate farnesyl cistransferase | 3 H+, proton + [PR0101] Isopentenyl_diphosphate + [PR010301] trans_trans-Farnesyl_diphosphate => Diphosphate, Pyrophosphate + trans,trans,cis-Geranylgeranyl diphosphate | chloroplast | - | ATTul_0_3G23530 | -
farnesyl diphosphate:isopentenyl diphosphate farnesyl cistransferase | 3 H+, proton + [PR0101] Isopentenyl_diphosphate + [PR010301] trans_trans-Farnesyl_diphosphate => Diphosphate, Pyrophosphate + trans,trans,cis-Geranylgeranyl diphosphate | chloroplast | - | ATTul_0_3G23550 | -
farnesyl diphosphate:isopentenyl diphosphate farnesyl cistransferase | 3 H+, proton + [PR0101] Isopentenyl_diphosphate + [PR010301] trans_trans-Farnesyl_diphosphate => Diphosphate, Pyrophosphate + trans,trans,cis-Geranylgeranyl diphosphate | chloroplast | - | ATTul_0_4G44300 | -
(2E,6E)-farnesyl diphosphate synthase | [PR0101] Isopentenyl_diphosphate + Geranyl_diphosphate => Diphosphate, Pyrophosphate + [PR010301] trans_trans-Farnesyl_diphosphate | chloroplast | 2.5.1.10 | ATTul_0_3G23530 | -
(2E,6E)-farnesyl diphosphate synthase | [PR0101] Isopentenyl_diphosphate + Geranyl_diphosphate => Diphosphate, Pyrophosphate + [PR010301] trans_trans-Farnesyl_diphosphate | chloroplast | 2.5.1.10 | ATTul_0_3G23550 | -
(2E,6E)-farnesyl diphosphate synthase | [PR0101] Isopentenyl_diphosphate + Geranyl_diphosphate => Diphosphate, Pyrophosphate + [PR010301] trans_trans-Farnesyl_diphosphate | chloroplast | 2.5.1.10 | ATTul_0_4G45950 | -